L-arginine degradation VIII (arginine oxidase pathway) in an organism or community that the file does not name
Subsystem of ccme_p (ZOROLOLO/Chroococcidiopsis_GEM), a genome-scale metabolic model of an organism or community that the file does not name. It holds 4 reactions and 4 genes.

reaction | equation | compartment | EC | gene rule | PMID
2-oxo-5-Guanidinopentanoate carboxy-lyase | H+ + 2-Oxo-5-guanidinopentanoate → CO2 + 4-Guanidinobutanal | cytosol | 4.1.1.75 | NZ_CP083761_1_3151 | -
4-Guanidinobutanal:NAD+ 1-oxidoreductase | H2O + NAD + 4-Guanidinobutanal ⇌ 2 H+ + NADH + 4-Guanidinobutanoate | cytosol | 1.2.1.54 | NZ_CP083761_1_3811 or NZ_CP083761_1_3982 or NZ_CP083761_1_847 | -
4-Guanidinobutanoate amidinohydrolase | H2O + 4-Guanidinobutanoate → Urea + GABA | cytosol | 3.5.3.7 | - | -
Oxoarginine decarboxylase | H+ + 2-Oxoarginine → CO2 + 4-Guanidinobutanal | cytosol | 4.1.1.75 | NZ_CP083761_1_3151 | -